One subsystem of P1_A3 (Mvgnu/glyclact), a genome-scale metabolic model of an organism or community that the file does not name: 3 reactions and 3 genes.
The model file names no subsystems; reactions are grouped by the subsystem or pathway that their identifiers have in BiGG, VMH, KEGG or MetaCyc, so a group may be only a fragment of its pathway.

- ATP + CoA + Hexadecanoate (n-C16:0) -> AMP + Palmitoyl-CoA (n-C16:0CoA) + Diphosphate in the cytosol. Fatty acid  CoA ligase  hexadecanoate (EC 6.2.1.3), encoded by LPDLLENK_00497 or LPDLLENK_04613 or LPDLLENK_04642.
- ATP + CoA + Hexadecenoate (n-C16:1) -> AMP + Hexadecenoyl-CoA (n-C16:1CoA) + Diphosphate in the cytosol. Fatty acid  CoA ligase  hexadecenoate, encoded by LPDLLENK_00497 or LPDLLENK_04613 or LPDLLENK_04642.
- ATP + CoA + Octadecenoate (n-C18:1) -> AMP + Octadecenoyl-CoA (n-C18:1CoA) + Diphosphate in the cytosol. Fatty acid  CoA ligase  octadecenoate, encoded by LPDLLENK_00497 or LPDLLENK_04613 or LPDLLENK_04642.

Genes: LPDLLENK_00497, LPDLLENK_04613, LPDLLENK_04642

Subsystem: Fatty acid activation